Dioxin degradation - Amycolatopsis sp. EV170708-02-1
KEGG pathway amye00621
Organism: Amycolatopsis sp. EV170708-02-1 (Prokaryotes > Bacteria > Actinomycetota > Amycolatopsis)
Projected from a reference pathway through KEGG orthologs, so not all of it need apply to this organism.
Class: Metabolism > Xenobiotics biodegradation and metabolism

[Reactions]
* 2-Hydroxy-2,4-pentadienoate => 4-Hydroxy-2-oxopentanoate. 2-Hydroxy-2,4-pentadienoate + H2O <=> 4-Hydroxy-2-oxopentanoate (R02601, EC 4.2.1.80). Catalysed by 2-keto-4-pentenoate hydratase: MJQ72_00945, MJQ72_12585.
* 4-Hydroxy-2-oxopentanoate => Pyruvate + Acetaldehyde. Acetaldehyde + Pyruvate <=> 4-Hydroxy-2-oxopentanoate (R00750, EC 4.1.3.39). Catalysed by 4-hydroxy 2-oxovalerate aldolase: dmpG (MJQ72_00935), dmpG (MJQ72_09875).
* Acetaldehyde => Acetyl-CoA. Acetaldehyde + CoA + NAD+ <=> Acetyl-CoA + NADH + H+ (R00228, EC 1.2.1.10). Catalysed by acetaldehyde dehydrogenase: MJQ72_00940, MJQ72_09880.
* 2-Hydroxymuconate <=> gamma-Oxalocrotonate (R03966, EC 5.3.2.6). Catalysed by 4-oxalocrotonate tautomerase: MJQ72_19635, MJQ72_44305.
* gamma-Oxalocrotonate => 2-Hydroxy-2,4-pentadienoate. gamma-Oxalocrotonate <=> 2-Hydroxy-2,4-pentadienoate + CO2 (R02602, EC 4.1.1.77). Catalysed by 2-oxo-3-hexenedioate decarboxylase: MJQ72_00930, MJQ72_12590, MJQ72_19625.
